Valine, leucine and isoleucine degradation - Yersinia pseudotuberculosis IP 32953 (serotype 1)
KEGG pathway ypo00280
Organism: Yersinia pseudotuberculosis IP 32953 (serotype 1) (Prokaryotes > Bacteria > Enterobacteria > Yersinia)
The steps and any description are KEGG's general ones. This genome's genes are matched to them by orthology.
Class: Metabolism > Amino acid metabolism

[Reactions]
  L-Leucine <=> 4-Methyl-2-oxopentanoate. L-Leucine + 2-Oxoglutarate <=> 4-Methyl-2-oxopentanoate + L-Glutamate (R01090, EC 2.6.1.42). Catalysed by branched-chain amino acid aminotransferase: ilvE (BZ17_2454).
  Enzyme N6-(dihydrolipoyl)lysine => Enzyme N6-(lipoyl)lysine. Enzyme N6-(dihydrolipoyl)lysine + NAD+ <=> Enzyme N6-(lipoyl)lysine + NADH + H+ (R07618, EC 1.8.1.4). Catalysed by dihydrolipoyl dehydrogenase: lpdA (BZ17_1840), BZ17_2478.
  2-Methylbut-2-enoyl-CoA => (2S,3S)-3-Hydroxy-2-methylbutanoyl-CoA. (2S,3S)-3-Hydroxy-2-methylbutanoyl-CoA <=> 2-Methylbut-2-enoyl-CoA + H2O (R04204, EC 4.2.1.17). Catalysed by 3-hydroxyacyl-CoA dehydrogenase / enoyl-CoA hydratase / 3-hydroxybutyryl-CoA epimerase: fadJ (BZ17_4003); 3-hydroxyacyl-CoA dehydrogenase / enoyl-CoA hydratase / 3-hydroxybutyryl-CoA epimerase / enoyl-CoA isomerase: fadB (BZ17_2316).
  (2S,3S)-3-Hydroxy-2-methylbutanoyl-CoA <=> 2-Methylacetoacetyl-CoA. (2S,3S)-3-Hydroxy-2-methylbutanoyl-CoA + NAD+ <=> 2-Methylacetoacetyl-CoA + NADH + H+ (R04203, EC 1.1.1.35). Catalysed by 3-hydroxyacyl-CoA dehydrogenase / enoyl-CoA hydratase / 3-hydroxybutyryl-CoA epimerase: fadJ; 3-hydroxyacyl-CoA dehydrogenase / enoyl-CoA hydratase / 3-hydroxybutyryl-CoA epimerase / enoyl-CoA isomerase: fadB.
  2-Methylacetoacetyl-CoA => Propanoyl-CoA + Acetyl-CoA. Propanoyl-CoA + Acetyl-CoA <=> CoA + 2-Methylacetoacetyl-CoA (R00927, EC 2.3.1.16). Catalysed by acetyl-CoA acyltransferase: fadA (BZ17_2317), fadI (BZ17_4002).
  Acetyl-CoA <=> Acetoacetyl-CoA. 2 Acetyl-CoA <=> CoA + Acetoacetyl-CoA (R00238, EC 2.3.1.16). Catalysed by acetyl-CoA acyltransferase: fadA, fadI.
  Acetyl-CoA + Acetoacetyl-CoA => (S)-3-Hydroxy-3-methylglutaryl-CoA. (S)-3-Hydroxy-3-methylglutaryl-CoA + CoA <=> Acetyl-CoA + H2O + Acetoacetyl-CoA (R01978, EC 2.3.3.10). Catalysed by hydroxymethylglutaryl-CoA synthase: BZ17_1041.
  2-Methylprop-2-enoyl-CoA => (S)-3-Hydroxyisobutyryl-CoA. 2-Methylprop-2-enoyl-CoA + H2O <=> (S)-3-Hydroxyisobutyryl-CoA (R04224, EC 4.2.1.17). Catalysed by 3-hydroxyacyl-CoA dehydrogenase / enoyl-CoA hydratase / 3-hydroxybutyryl-CoA epimerase: fadJ; 3-hydroxyacyl-CoA dehydrogenase / enoyl-CoA hydratase / 3-hydroxybutyryl-CoA epimerase / enoyl-CoA isomerase: fadB.
  3-Methylcrotonyl-CoA <=> 3-Hydroxyisovaleryl-CoA. 3-Hydroxyisovaleryl-CoA <=> 3-Methylcrotonyl-CoA + H2O (R04137, EC 4.2.1.17). Catalysed by 3-hydroxyacyl-CoA dehydrogenase / enoyl-CoA hydratase / 3-hydroxybutyryl-CoA epimerase: fadJ; 3-hydroxyacyl-CoA dehydrogenase / enoyl-CoA hydratase / 3-hydroxybutyryl-CoA epimerase / enoyl-CoA isomerase: fadB.
  L-Valine <=> 3-Methyl-2-oxobutanoic acid. L-Valine + 2-Oxoglutarate <=> 3-Methyl-2-oxobutanoic acid + L-Glutamate (R01214, EC 2.6.1.42). Catalysed by branched-chain amino acid aminotransferase: ilvE.
  2-Methyl-3-oxopropanoate => Propanoyl-CoA. 2-Methyl-3-oxopropanoate + CoA + NAD+ <=> Propanoyl-CoA + CO2 + NADH + H+ (R00922, EC 1.2.1.27). Catalysed by malonate-semialdehyde dehydrogenase (acetylating) / methylmalonate-semialdehyde dehydrogenase: mmsA (BZ17_1472).
  L-Isoleucine <=> (S)-3-Methyl-2-oxopentanoic acid. L-Isoleucine + 2-Oxoglutarate <=> (S)-3-Methyl-2-oxopentanoic acid + L-Glutamate (R02199, EC 2.6.1.42). Catalysed by branched-chain amino acid aminotransferase: ilvE.
